phosphatidylcholine biosynthesis II in an organism or community that the file does not name
Subsystem of C_acetobutylicum (DriesClose/Validation-PaRMMoSaHN), a genome-scale metabolic model of an organism or community that the file does not name. It holds 9 reactions and 2 genes.

- CTP + Phosphocholine <-> PPi + CDPcholine in the cytosol. CTP:choline-phosphate cytidylyltransferase (EC 2.7.7.15), no gene assigned.
- CDPcholine + 1,2-Diacyl-sn-glycerol -> H+ + CMP + Lecithin in the cytosol. CDP-choline:1,2-diacyl-sn-glycerol cholinephosphotransferase (EC 2.7.8.2, 2.7.8.16), encoded by BCPNCO_14715.
- CDPcholine + 1-Alkyl-2-acetyl-sn-glycerol <-> H+ + CMP + 2-Acetyl-1-alkyl-sn-glycero-3-phosphocholine in the cytosol. CDP-choline:1-alkyl-2-acetylglycerol cholinephosphotransferase (EC 2.7.8.2, 2.7.8.16), encoded by BCPNCO_14715.
- CDPcholine + 1-Alkyl-2-acylglycerol <-> H+ + CMP + 1-Radyl-2-acyl-sn-glycero-3-phosphocholine in the cytosol. rxn07266 (EC 2.7.8.2, 2.7.8.16), encoded by BCPNCO_14715.
- CTP + 2-Trimethylaminoethylphosphonate <-> PPi + CMP-2-trimethylaminoethylphosphonate in the cytosol. CTP:choline-phosphate cytidylyltransferase (EC 2.7.7.15), no gene assigned.
- CMP-2-trimethylaminoethylphosphonate + 1,2-Diacyl-sn-glycerol <-> H+ + CMP + Diacylglyceryl-2-trimethylaminoethylphosphonate in the cytosol. CMP-N-trimethyl-2-aminoethylphosphonate:1,2-diacylglycerol cholinephosphotransferase (EC 2.7.8.2, 2.7.8.16), encoded by BCPNCO_14715.
- S-Adenosyl-L-methionine + Phosphoethanolamine <-> H+ + S-Adenosyl-homocysteine + N-Methylethanolamine phosphate in the cytosol. S-Adenosyl-L-methionine:ethanolamine-phosphate N-methyltransferase (EC 2.1.1.103), encoded by BCPNCO_14460.
- H+ + S-Adenosyl-homocysteine + Phosphocholine -> S-Adenosyl-L-methionine + Phosphodimethylethanolamine in the cytosol. S-Adenosyl-L-methionine:phosphodimethylethanolamine N-methyltransferase (EC 2.1.1.103), encoded by BCPNCO_14460.
- S-Adenosyl-L-methionine + N-Methylethanolamine phosphate -> H+ + S-Adenosyl-homocysteine + Phosphodimethylethanolamine in the cytosol. S-Adenosyl-L-methionine:methylethanolamine phosphate N-methyltransferase (EC 2.1.1.103), encoded by BCPNCO_14460.